NAD metabolism in Eubacterium hallii DSM 3353
Subsystem of AGORA 1.03 Eubacterium hallii DSM 3353, a genome-scale metabolic model of Eubacterium hallii DSM 3353. It holds 14 reactions and 9 genes.

1. L-aspartate oxidase, EC 1.4.3.16, 1.4.3.2
   L-aspartate(1-) + H2O + O2 => Hydrogen peroxide + Ammonium + Oxaloacetate  (cytosol)
   Genes: 411469.3.peg.1820

2. L-aspartate oxidase, EC 1.5.99
   L-aspartate(1-) + Fumarate => H+ + Iminoaspartate + Succinate  (cytosol)

3. quinolinate synthase, EC 2.5.1.72
   Dihydroxyacetone phosphate + Iminoaspartate => 2 H2O + phosphate + quinolinate(2-)  (cytosol)
   Genes: 411469.3.peg.1821

4. Nicotinate-Nucleotide Diphosphorylase (Carboxylating), EC 2.4.2.19
   2 H+ + 5-Phospho-alpha-D-ribose 1-diphosphate + quinolinate(2-) => CO2 + Nicotinate D-ribonucleotide + Diphosphate  (cytosol)
   Genes: 411469.3.peg.1819

5. Nicotinate-Nucleotide Adenylyltransferase, EC 2.7.7.1, 2.7.7.18
   ATP + H+ + Nicotinate D-ribonucleotide => Deamino-NAD+ + Diphosphate  (cytosol)
   Genes: 411469.3.peg.190

6. NAD synthase (nh3), EC 6.3.1.5, 6.3.5.1
   ATP + Deamino-NAD+ + Ammonium => AMP + H+ + NAD+ + Diphosphate  (cytosol)
   Genes: 411469.3.peg.479

7. NAD Synthase (Glutamine-Hydrolysing), EC 6.3.5.1
   ATP + Deamino-NAD+ + L-glutamine + H2O => AMP + L-glutamate(1-) + H+ + NAD+ + Diphosphate  (cytosol)
   Genes: 411469.3.peg.479

8. Nicotinate-nucleotide dimethylbenzimidazole phosphoribosyltransferase, EC 2.4.2.21
   5,6-Dimethylbenzimidazole + Nicotinate D-ribonucleotide => N1-(5-Phospho-alpha-D-ribosyl)-5,6-dimethylbenzimidazole + H+ + Nicotinate  (cytosol)
   Genes: 411469.3.peg.17

9. NAPRTase, EC 2.4.2.11
   H+ + Nicotinate + 5-Phospho-alpha-D-ribose 1-diphosphate => Nicotinate D-ribonucleotide + Diphosphate  (cytosol)
   Genes: 411469.3.peg.472

10. L-aspartate oxidase, EC 1.4.3.16
   L-aspartate(1-) + O2 => Hydrogen peroxide + H+ + Iminoaspartate  (cytosol)
   Genes: 411469.3.peg.1820

11. L-aspartate oxidase
   L-aspartate(1-) + FMN => Reduced FMN + H+ + Iminoaspartate  (cytosol)
   Genes: 411469.3.peg.1820

12. NAD Kinase, EC 2.7.1.23
   ATP + NAD+ => ADP + H+ + NADP+  (cytosol)
   Genes: 411469.3.peg.137

13. NAD kinase (dTTP), EC 2.7.1.23
   dTTP + NAD+ => dTDP + H+ + NADP+  (cytosol)
   Genes: 411469.3.peg.137

14. nicotinamidase, EC 3.5.1.19
   H2O + Nicotinamide => Nicotinate + Ammonium  (cytosol)
   Genes: 411469.3.peg.283